# Acarbose and validamycin biosynthesis - Elizabethkingia sp. M8
KEGG pathway eliz00525
Organism: Elizabethkingia sp. M8 (Prokaryotes > Bacteria > Bacteroidota > Elizabethkingia)
Derived from the reference map by orthology, which does not show that the pathway is active here.
Class: Metabolism > Biosynthesis of other secondary metabolites

Reactions:
D-Glucose 1-phosphate => dTDP-glucose. dTTP + D-Glucose 1-phosphate <=> Diphosphate + dTDP-glucose (R02328, EC 2.7.7.24). Catalysed by glucose-1-phosphate thymidylyltransferase: rfbA (JCR23_14795).
dTDP-glucose => dTDP-4-oxo-6-deoxy-D-glucose. dTDP-glucose <=> dTDP-4-oxo-6-deoxy-D-glucose + H2O (R06513, EC 4.2.1.46). Catalysed by dTDP-glucose 4,6-dehydratase: rfbB (JCR23_14790).
